L-threonine biosynthesis in an organism or community that the file does not name
Subsystem of GCA_042849935.1 (dienerlab/2026_strain_course), a genome-scale metabolic model of an organism or community that the file does not name. It holds 3 reactions and 1 gene.

reaction | equation | compartment | EC | gene rule | PMID
rxn01300_c0: ATP:L-homoserine O-phosphotransferase | ATP + L-Homoserine => H+ + ADP + O-Phospho-L-homoserine | cytosol | 2.7.1.39 | - | -
rxn01069_c0: O-phospho-L-homoserine phosphate-lyase (adding water;L-threonine-forming) | H2O + O-Phospho-L-homoserine <=> Phosphate + L-Threonine | cytosol | 4.2.3.1 | BAABZL010000001_1_625 | -
rxn03446_c0: O-Phospho-4-hydroxy-L-threonine phospho-lyase (adding water) | H2O + 4-(Phosphonooxy)-threonine <=> Phosphate + 4-Hydroxy-L-threonine | cytosol | 4.2.3.1 | BAABZL010000001_1_625 | -